A KEGG organism pathway
Organism: Serratia sp. MYb239 (Prokaryotes > Bacteria > Enterobacteria > Serratia)
Derived from the reference map by orthology, which does not show that the pathway is active here.

Reaction sequence 1
1. 5-Phospho-alpha-D-ribose 1-diphosphate <=> 1-(5-Phospho-D-ribosyl)-ATP. 1-(5-Phospho-D-ribosyl)-ATP + Diphosphate <=> ATP + 5-Phospho-alpha-D-ribose 1-diphosphate (R01071, EC 2.4.2.17). Catalysed by ATP phosphoribosyltransferase: CLM71_07450.
2. 1-(5-Phospho-D-ribosyl)-ATP => Phosphoribosyl-AMP. 1-(5-Phospho-D-ribosyl)-ATP + H2O <=> Phosphoribosyl-AMP + Diphosphate (R04035, EC 3.6.1.31). Catalysed by phosphoribosyl-AMP cyclohydrolase / phosphoribosyl-ATP pyrophosphohydrolase: CLM71_07415.
3. Phosphoribosyl-AMP => 5-(5-Phospho-D-ribosylaminoformimino)-1-(5-phosphoribosyl)-imidazole-4-carboxamide. Phosphoribosyl-AMP + H2O <=> 5-(5-Phospho-D-ribosylaminoformimino)-1-(5-phosphoribosyl)-imidazole-4-carboxamide (R04037, EC 3.5.4.19). Catalysed by phosphoribosyl-AMP cyclohydrolase / phosphoribosyl-ATP pyrophosphohydrolase: CLM71_07415.
4. 5-(5-Phospho-D-ribosylaminoformimino)-1-(5-phosphoribosyl)-imidazole-4-carboxamide <=> N-(5'-Phospho-D-1'-ribulosylformimino)-5-amino-1-(5''-phospho-D-ribosyl)-4-imidazolecarboxamide (R04640, EC 5.3.1.16). Catalysed by phosphoribosylformimino-5-aminoimidazole carboxamide ribotide isomerase: hisA (CLM71_07425).
5. N-(5'-Phospho-D-1'-ribulosylformimino)-5-amino-1-(5''-phospho-D-ribosyl)-4-imidazolecarboxamide => D-erythro-1-(Imidazol-4-yl)glycerol 3-phosphate. N-(5'-Phospho-D-1'-ribulosylformimino)-5-amino-1-(5''-phospho-D-ribosyl)-4-imidazolecarboxamide + L-Glutamine <=> D-erythro-1-(Imidazol-4-yl)glycerol 3-phosphate + 1-(5'-Phosphoribosyl)-5-amino-4-imidazolecarboxamide + L-Glutamate (R04558, EC 4.3.2.10). Catalysed by imidazole glycerol-phosphate synthase subunit HisF: hisF (CLM71_07420); imidazole glycerol-phosphate synthase subunit HisH: hisH (CLM71_07430).
6. D-erythro-1-(Imidazol-4-yl)glycerol 3-phosphate => 3-(Imidazol-4-yl)-2-oxopropyl phosphate. D-erythro-1-(Imidazol-4-yl)glycerol 3-phosphate <=> 3-(Imidazol-4-yl)-2-oxopropyl phosphate + H2O (R03457, EC 4.2.1.19). Catalysed by imidazoleglycerol-phosphate dehydratase / histidinol-phosphatase: CLM71_07435.
7. 3-(Imidazol-4-yl)-2-oxopropyl phosphate <=> L-Histidinol phosphate. L-Histidinol phosphate + 2-Oxoglutarate <=> 3-(Imidazol-4-yl)-2-oxopropyl phosphate + L-Glutamate (R03243, EC 2.6.1.9). Catalysed by histidinol-phosphate aminotransferase: CLM71_11335, CLM71_07440.
8. L-Histidinol phosphate => L-Histidinol. L-Histidinol phosphate + H2O <=> L-Histidinol + Orthophosphate (R03013, EC 3.1.3.15). Catalysed by imidazoleglycerol-phosphate dehydratase / histidinol-phosphatase: CLM71_07435.
9. L-Histidinol => L-Histidinal. L-Histidinol + NAD+ <=> L-Histidinal + NADH + H+ (R03012, EC 1.1.1.23). Catalysed by histidinol dehydrogenase: hisD (CLM71_07445).
10. L-Histidinal => L-Histidine. L-Histidinal + H2O + NAD+ <=> L-Histidine + NADH + H+ (R01163, EC 1.1.1.23). Catalysed by histidinol dehydrogenase: hisD.

Reaction sequence 2
1. L-Histidine => Urocanate. L-Histidine <=> Urocanate + Ammonia (R01168, EC 4.3.1.3). Catalysed by histidine ammonia-lyase: hutH (CLM71_03700).
2. Urocanate => 4-Imidazolone-5-propanoate. 4-Imidazolone-5-propanoate <=> Urocanate + H2O (R02914, EC 4.2.1.49). Catalysed by urocanate hydratase: hutU (CLM71_03705).
3. 4-Imidazolone-5-propanoate => N-Formimino-L-glutamate. 4-Imidazolone-5-propanoate + H2O <=> N-Formimino-L-glutamate (R02288, EC 3.5.2.7). Catalysed by imidazolonepropionase: CLM71_09435.
4. N-Formimino-L-glutamate => N-Formyl-L-glutamate. N-Formimino-L-glutamate + H2O <=> N-Formyl-L-glutamate + Ammonia (R02286, EC 3.5.3.13). Catalysed by formimidoylglutamate deiminase: CLM71_09450.
5. N-Formyl-L-glutamate => L-Glutamate. N-Formyl-L-glutamate + H2O <=> Formate + L-Glutamate (R00525, EC 3.5.1.68). Catalysed by N-formylglutamate deformylase: hutG (CLM71_09430).

Compounds on the reference map, across all species
L-Glutamate; 2-Oxoglutarate; L-Aspartate; 5-Phospho-alpha-D-ribose 1-diphosphate; L-Histidine; Carnosine; Histamine; N-Formimino-L-glutamate; Urocanate; L-Histidinol; N-Formyl-L-aspartate; N-Formyl-L-glutamate; L-Histidinol phosphate; N(pi)-Methyl-L-histidine; beta-Alanyl-N(pi)-methyl-L-histidine; 3-(Imidazol-4-yl)-2-oxopropyl phosphate; L-Histidinal; 1-(5-Phospho-D-ribosyl)-ATP; Phosphoribosyl-AMP; Imidazole-4-acetate; Imidazol-5-yl-pyruvate; N-Formimino-L-aspartate; 4-Imidazolone-5-propanoate; 1-(5-Phosphoribosyl)imidazole-4-acetate; D-erythro-1-(Imidazol-4-yl)glycerol 3-phosphate; 1-(5'-Phosphoribosyl)-5-amino-4-imidazolecarboxamide; 5-(5-Phospho-D-ribosylaminoformimino)-1-(5-phosphoribosyl)-imidazole-4-carboxamide; N-(5'-Phospho-D-1'-ribulosylformimino)-5-amino-1-(5''-phospho-D-ribosyl)-4-imidazolecarboxamide; N-Methylhistamine; Imidazole-4-acetaldehyde; (1-Ribosylimidazole)-4-acetate; 4-Imidazolone-5-acetate; 4-(beta-Acetylaminoethyl)imidazole; Hydantoin-5-propionate; Imidazole lactate; Ergothioneine; Thiourocanic acid; 4-Oxoglutaramate; Hercynine; Methylimidazole acetaldehyde; Methylimidazoleacetic acid; N-Carbamyl-L-glutamate; Isoglutamine; Formylisoglutamine; Dihydrourocanate; S-(Hercyn-2-yl)-L-cysteine S-oxide; gamma-L-Glutamyl-S-(hercyn-2-yl)-L-cysteine S-oxide

The pathway described above: Histidine metabolism - Serratia sp. MYb239
KEGG pathway serm00340
Class: Metabolism > Amino acid metabolism

Modules complete in this genome
Histidine biosynthesis, PRPP => histidine (M00026)
Histidine degradation, histidine => N-formiminoglutamate => glutamate (M00045)

Related pathways
Pentose phosphate pathway; Purine metabolism; Alanine, aspartate and glutamate metabolism
